A KEGG organism pathway
Organism: Nocardioides sp. L-11A (Prokaryotes > Bacteria > Actinomycetota > Nocardioides)
Projected from a reference pathway through KEGG orthologs, so not all of it need apply to this organism.

Reactions
- Dolichyl phosphate D-mannose + [Protein]-L-serine <=> Dolichyl phosphate + G13027 (R07620, EC 2.4.1.109). Catalysed by dolichyl-phosphate-mannose-protein mannosyltransferase: QJ852_05480.

Name of this pathway: Other types of O-glycan biosynthesis - Nocardioides sp. L-11A
KEGG pathway nocd00514
Class: Metabolism > Glycan biosynthesis and metabolism
